Pathway: Microbial metabolism in diverse environments - Pseudomonas aeruginosa MTB-1 (part 1 of 3)
KEGG pathway paem01120
Organism: Pseudomonas aeruginosa MTB-1 (Prokaryotes > Bacteria > other Gammaproteobacteria > Pseudomonas)
Projected from a reference pathway through KEGG orthologs, so not all of it need apply to this organism.
Class: Pathway map

Benzoate degradation, benzoate => catechol / methylbenzoate => methylcatechol (module M00551, complete in this genome)
Step 1: Benzoate <=> (1R,6S)-1,6-Dihydroxycyclohexa-2,4-diene-1-carboxylate. Benzoate + NADH + H+ + Oxygen <=> (1R,6S)-1,6-Dihydroxycyclohexa-2,4-diene-1-carboxylate + NAD+ (R05621, EC 1.14.12.10). Catalysed by benzoate/toluate 1,2-dioxygenase subunit alpha: U769_12635; benzoate/toluate 1,2-dioxygenase subunit beta: U769_12640; benzoate/toluate 1,2-dioxygenase reductase component: U769_12645.
Step 2: (1R,6S)-1,6-Dihydroxycyclohexa-2,4-diene-1-carboxylate <=> Catechol. (1R,6S)-1,6-Dihydroxycyclohexa-2,4-diene-1-carboxylate + NAD+ <=> Catechol + NADH + CO2 + H+ (R00813, EC 1.3.1.25). Catalysed by dihydroxycyclohexadiene carboxylate dehydrogenase: benD (U769_12650).
Step 3: New starting compound: Toluate <=> cis-1,2-Dihydroxy-4-methylcyclohexa-3,5-diene-1-carboxylate. Toluate + Oxygen + NADH + H+ <=> cis-1,2-Dihydroxy-4-methylcyclohexa-3,5-diene-1-carboxylate + NAD+ (R05290, EC 1.14.12.-). Catalysed by benzoate/toluate 1,2-dioxygenase subunit alpha: U769_12635; benzoate/toluate 1,2-dioxygenase subunit beta: U769_12640; benzoate/toluate 1,2-dioxygenase reductase component: U769_12645.
Step 4: cis-1,2-Dihydroxy-4-methylcyclohexa-3,5-diene-1-carboxylate <=> 4-Methylcatechol. cis-1,2-Dihydroxy-4-methylcyclohexa-3,5-diene-1-carboxylate + NAD+ <=> 4-Methylcatechol + CO2 + NADH + H+ (R05292, EC 1.3.1.67). Catalysed by dihydroxycyclohexadiene carboxylate dehydrogenase: benD.
Step 5: New starting compound: o-Toluate <=> 1,2-Dihydroxy-6-methylcyclohexa-3,5-dienecarboxylate. o-Toluate + Oxygen + NADH + H+ <=> 1,2-Dihydroxy-6-methylcyclohexa-3,5-dienecarboxylate + NAD+ (R05428, EC 1.14.12.-). Catalysed by benzoate/toluate 1,2-dioxygenase subunit alpha: U769_12635; benzoate/toluate 1,2-dioxygenase subunit beta: U769_12640; benzoate/toluate 1,2-dioxygenase reductase component: U769_12645.
Step 6: 1,2-Dihydroxy-6-methylcyclohexa-3,5-dienecarboxylate <=> 2,3-Dihydroxytoluene. 1,2-Dihydroxy-6-methylcyclohexa-3,5-dienecarboxylate + NAD+ <=> 2,3-Dihydroxytoluene + NADH + CO2 + H+ (R05314, EC 1.3.1.68). Catalysed by dihydroxycyclohexadiene carboxylate dehydrogenase: benD.
Step 7: New starting compound: m-Methylbenzoate <=> 1,6-Dihydroxy-5-methylcyclohexa-2,4-dienecarboxylate. m-Methylbenzoate + NADH + Oxygen + H+ <=> 1,6-Dihydroxy-5-methylcyclohexa-2,4-dienecarboxylate + NAD+ (R05665, EC 1.14.12.-). Catalysed by benzoate/toluate 1,2-dioxygenase subunit alpha: U769_12635; benzoate/toluate 1,2-dioxygenase subunit beta: U769_12640; benzoate/toluate 1,2-dioxygenase reductase component: U769_12645.
Step 8: 1,6-Dihydroxy-5-methylcyclohexa-2,4-dienecarboxylate <=> 2,3-Dihydroxytoluene. 1,6-Dihydroxy-5-methylcyclohexa-2,4-dienecarboxylate + NAD+ <=> 2,3-Dihydroxytoluene + CO2 + NADH + H+ (R05309, EC 1.3.1.-). Catalysed by dihydroxycyclohexadiene carboxylate dehydrogenase: benD.

Methylcitrate cycle (module M00982, complete in this genome)
Step 1: Oxaloacetate + Propanoyl-CoA <=> 2-Methylcitrate. 2-Methylcitrate + CoA <=> Propanoyl-CoA + Oxaloacetate + H2O (R00931, EC 2.3.3.5). Catalysed by 2-methylcitrate synthase: U769_22180.
Step 2: 2-Methylcitrate <=> 2-Methyl-trans-aconitate. 2-Methylcitrate <=> 2-Methyl-trans-aconitate + H2O (R11263, EC 4.2.1.117). Catalysed by 2-methylcitrate dehydratase (2-methyl-trans-aconitate forming): U769_22185.
Step 3: 2-Methyl-trans-aconitate <=> (Z)-But-2-ene-1,2,3-tricarboxylate (R11264, EC 5.3.3.-). Catalysed by 2-methylaconitate isomerase: U769_22190.
Step 4: (Z)-But-2-ene-1,2,3-tricarboxylate <=> (2S,3R)-3-Hydroxybutane-1,2,3-tricarboxylate. (2S,3R)-3-Hydroxybutane-1,2,3-tricarboxylate <=> (Z)-But-2-ene-1,2,3-tricarboxylate + H2O (R04425, EC 4.2.1.99). Catalysed by aconitate hydratase 2 / 2-methylisocitrate dehydratase: U769_16780; aconitate hydratase A / 2-methylisocitrate dehydratase: U769_17945.
Step 5: (2S,3R)-3-Hydroxybutane-1,2,3-tricarboxylate <=> Succinate. (2S,3R)-3-Hydroxybutane-1,2,3-tricarboxylate <=> Pyruvate + Succinate (R00409, EC 4.1.3.30). Catalysed by isocitrate/methylisocitrate lyase: U769_12000; methylisocitrate lyase: prpB (U769_22175).
Step 6: Succinate <=> Fumarate. Quinone + Succinate <=> Hydroquinone + Fumarate (R02164, EC 1.3.5.1). Catalysed by succinate dehydrogenase flavoprotein subunit: sdhA (U769_17825); succinate dehydrogenase iron-sulfur subunit: sdhB (U769_17820); succinate dehydrogenase cytochrome b subunit: U769_17835; succinate dehydrogenase membrane anchor subunit: U769_17830.
Step 7: Fumarate <=> (S)-Malate. (S)-Malate <=> Fumarate + H2O (R01082, EC 4.2.1.2). Catalysed by fumarate hydratase, class I: U769_23340; fumarate hydratase, class II: fumC (U769_21545), U769_24040.
Step 8: (S)-Malate <=> Oxaloacetate. (S)-Malate + Quinone <=> Oxaloacetate + Hydroquinone (R00361, EC 1.1.5.4). Catalysed by malate dehydrogenase (quinone): U769_07530, U769_25410.

Pentose phosphate pathway, non-oxidative phase, fructose-6P => ribose-5P (module M00007, complete in this genome)
Step 1: D-Fructose 6-phosphate + D-Glyceraldehyde 3-phosphate <=> D-Erythrose 4-phosphate + D-Xylulose 5-phosphate (R01067, EC 2.2.1.1). Catalysed by transketolase: U769_02800.
Step 2: D-Erythrose 4-phosphate + D-Fructose 6-phosphate <=> Sedoheptulose 7-phosphate + D-Glyceraldehyde 3-phosphate. Sedoheptulose 7-phosphate + D-Glyceraldehyde 3-phosphate <=> D-Erythrose 4-phosphate + D-Fructose 6-phosphate (R08575, EC 2.2.1.2). Catalysed by transaldolase: U769_11030.
Step 3: Sedoheptulose 7-phosphate + D-Glyceraldehyde 3-phosphate <=> D-Ribose 5-phosphate + D-Xylulose 5-phosphate (R01641, EC 2.2.1.1). Catalysed by transketolase: U769_02800.
Step 4: D-Xylulose 5-phosphate <=> D-Ribulose 5-phosphate. D-Ribulose 5-phosphate <=> D-Xylulose 5-phosphate (R01529, EC 5.1.3.1). Catalysed by ribulose-phosphate 3-epimerase: U769_03105.
Step 5: D-Ribulose 5-phosphate <=> D-Ribose 5-phosphate. D-Ribose 5-phosphate <=> D-Ribulose 5-phosphate (R01056, EC 5.3.1.6). Catalysed by ribose 5-phosphate isomerase A: U769_01695.

Denitrification, nitrate => nitrogen (module M00529, complete in this genome)
Step 1: Nitrate <=> Nitrite. Nitrite + Acceptor + H2O <=> Nitrate + Reduced acceptor (R00798, EC 1.7.99.-). Catalysed by nitrate reductase / nitrite oxidoreductase, alpha subunit: U769_05490; nitrate reductase / nitrite oxidoreductase, beta subunit: narH (U769_05495); assimilatory nitrate reductase catalytic subunit: U769_16820; nitrate reductase gamma subunit: U769_05505; nitrate reductase (cytochrome): U769_19897; nitrate reductase (cytochrome), electron transfer subunit: U769_19905.
Alternative to step 1: Nitrate => Nitrite. 2 Ferrocytochrome + Nitrate <=> 2 Ferricytochrome + Nitrite + H2O (R03071, EC 1.9.6.1). Catalysed by nitrate reductase (cytochrome): U769_19897.
Step 2: Nitrite <=> Nitric oxide. Nitric oxide + H2O + Ferricytochrome c <=> Nitrite + Ferrocytochrome c + H+ (R00783, EC 1.7.2.1). Catalysed by nitrite reductase (NO-forming) / hydroxylamine reductase: U769_02645. Alternatively: Nitric oxide + H2O + Oxidized azurin <=> Nitrite + Reduced azurin + H+ (R00785, EC 1.7.2.1). Catalysed by nitrite reductase (NO-forming) / hydroxylamine reductase: U769_02645.
Step 3: Nitric oxide <=> Nitrous oxide. 2 Nitric oxide + 2 Ferrocytochrome c + 2 H+ <=> Nitrous oxide + 2 Ferricytochrome c + H2O (R00294, EC 1.7.2.5). Catalysed by nitric oxide reductase subunit C: U769_02665; nitric oxide reductase subunit B: U769_02670.
Step 4: Nitrous oxide <=> Nitrogen. Nitrogen + 2 Ferricytochrome c + H2O <=> Nitrous oxide + 2 Ferrocytochrome c + 2 H+ (R02804, EC 1.7.2.4). Catalysed by nitrous-oxide reductase: U769_07840.

Homoprotocatechuate degradation, homoprotocatechuate => 2-oxohept-3-enedioate (module M00533, complete in this genome)
Step 1: 3,4-Dihydroxyphenylacetate <=> 2-Hydroxy-5-carboxymethylmuconate semialdehyde. 3,4-Dihydroxyphenylacetate + Oxygen <=> 2-Hydroxy-5-carboxymethylmuconate semialdehyde (R03303, EC 1.13.11.15). Catalysed by 3,4-dihydroxyphenylacetate 2,3-dioxygenase: U769_04225.
Step 2: 2-Hydroxy-5-carboxymethylmuconate semialdehyde <=> 5-Carboxymethyl-2-hydroxymuconate. 2-Hydroxy-5-carboxymethylmuconate semialdehyde + NAD+ + H2O <=> 5-Carboxymethyl-2-hydroxymuconate + NADH + H+ (R04418, EC 1.2.1.60). Catalysed by 5-carboxymethyl-2-hydroxymuconic-semialdehyde dehydrogenase: U769_04230.
Step 3: 5-Carboxymethyl-2-hydroxymuconate <=> 5-Carboxy-2-oxohept-3-enedioate (R04379, EC 5.3.3.10). Catalysed by 5-carboxymethyl-2-hydroxymuconate isomerase: U769_04220, U769_15450.
Step 4: 5-Carboxy-2-oxohept-3-enedioate <=> 2-Hydroxyhepta-2,4-dienedioate. 5-Carboxy-2-oxohept-3-enedioate <=> 2-Hydroxyhepta-2,4-dienedioate + CO2 (R04380, EC 4.1.1.68). Catalysed by 5-oxopent-3-ene-1,2,5-tricarboxylate decarboxylase / 2-hydroxyhepta-2,4-diene-1,7-dioate isomerase: U769_04235, U769_04240.
Step 5: 2-Hydroxyhepta-2,4-dienedioate <=> 2-Oxohept-3-enedioate. 2-Oxohept-3-enedioate <=> 2-Hydroxyhepta-2,4-dienedioate (R04134, EC 5.3.3.-). Catalysed by 5-oxopent-3-ene-1,2,5-tricarboxylate decarboxylase / 2-hydroxyhepta-2,4-diene-1,7-dioate isomerase: U769_04235, U769_04240.

Entner-Doudoroff pathway, glucose-6P => glyceraldehyde-3P + pyruvate (module M00008, complete in this genome)
Step 1: beta-D-Glucose 6-phosphate <=> D-Glucono-1,5-lactone 6-phosphate. beta-D-Glucose 6-phosphate + NADP+ <=> D-Glucono-1,5-lactone 6-phosphate + NADPH + H+ (R02736, EC 1.1.1.363, 1.1.1.49). Catalysed by glucose-6-phosphate 1-dehydrogenase: U769_09000, U769_29885.
Step 2: D-Glucono-1,5-lactone 6-phosphate <=> 6-Phospho-D-gluconate. D-Glucono-1,5-lactone 6-phosphate + H2O <=> 6-Phospho-D-gluconate (R02035, EC 3.1.1.31). Catalysed by 6-phosphogluconolactonase: U769_09005; 6-phosphogluconolactonase: U769_03830.
Step 3: 6-Phospho-D-gluconate <=> 2-Dehydro-3-deoxy-6-phospho-D-gluconate. 6-Phospho-D-gluconate <=> 2-Dehydro-3-deoxy-6-phospho-D-gluconate + H2O (R02036, EC 4.2.1.12). Catalysed by phosphogluconate dehydratase: U769_08945.
Step 4: 2-Dehydro-3-deoxy-6-phospho-D-gluconate <=> D-Glyceraldehyde 3-phosphate + Pyruvate (R05605, EC 4.1.2.14). Catalysed by 2-dehydro-3-deoxyphosphogluconate aldolase / (4S)-4-hydroxy-2-oxoglutarate aldolase: U769_09010, U769_09245.

Assimilatory sulfate reduction, sulfate => H2S (module M00176, complete in this genome)
Step 1: Sulfate <=> Adenylyl sulfate. ATP + Sulfate <=> Diphosphate + Adenylyl sulfate (R00529, EC 2.7.7.4). Catalysed by bifunctional enzyme CysN/CysC: U769_23900; sulfate adenylyltransferase subunit 2: U769_23905.
Step 2: Adenylyl sulfate <=> 3'-Phosphoadenylyl sulfate. ATP + Adenylyl sulfate <=> ADP + 3'-Phosphoadenylyl sulfate (R00509, EC 2.7.1.25). Catalysed by adenylylsulfate kinase: U769_18795; bifunctional enzyme CysN/CysC: U769_23900.
Step 3: 3'-Phosphoadenylyl sulfate <=> Sulfite. Thioredoxin + 3'-Phosphoadenylyl sulfate <=> Thioredoxin disulfide + Sulfite + Adenosine 3',5'-bisphosphate (R02021, EC 1.8.4.8). Catalysed by phosphoadenosine phosphosulfate reductase: U769_16935.
Step 4: Sulfite <=> Hydrogen sulfide. Hydrogen sulfide + 3 NADP+ + 3 H2O <=> Sulfite + 3 NADPH + 3 H+ (R00858, EC 1.8.1.2). Catalysed by sulfite reductase (NADPH) flavoprotein alpha-component: U769_24255; sulfite reductase (NADPH) hemoprotein beta-component: U769_04195, U769_16485.

Catechol ortho-cleavage, catechol => 3-oxoadipate (module M00568, complete in this genome)
Step 1: Catechol <=> cis,cis-Muconate. Catechol + Oxygen <=> cis,cis-Muconate (R00817, EC 1.13.11.1). Catalysed by catechol 1,2-dioxygenase: U769_12690.
Step 2: cis,cis-Muconate <=> (S)-5-Oxo-2,5-dihydrofuran-2-acetate (R06989, EC 5.5.1.1). Catalysed by muconate cycloisomerase: U769_12680.
Step 3: (S)-5-Oxo-2,5-dihydrofuran-2-acetate <=> 2-Oxo-2,3-dihydrofuran-5-acetate (R06990, EC 5.3.3.4). Catalysed by muconolactone D-isomerase: U769_12685.
Step 4: 2-Oxo-2,3-dihydrofuran-5-acetate <=> 3-Oxoadipate. 2-Oxo-2,3-dihydrofuran-5-acetate + H2O <=> 3-Oxoadipate (R02991, EC 3.1.1.24). Catalysed by 3-oxoadipate enol-lactonase: U769_01155, U769_02460, U769_08750.

Assimilatory nitrate reduction, nitrate => ammonia (module M00531, complete in this genome)
Step 1: Nitrate <=> Nitrite. Reaction R00798 (U769_05490, narH, U769_16820, U769_05505, U769_19897, U769_19905), as in step 1 of module M00529.
Step 2: Nitrite <=> Ammonia. Ammonia + 3 NAD+ + 2 H2O <=> Nitrite + 3 NADH + 3 H+ (R00787, EC 1.7.1.4). Catalysed by nitrite reductase [NAD(P)H] small subunit: U769_16815; nitrite reductase [NAD(P)H] large subunit: U769_16810. Alternatively: Ammonia + 3 NADP+ + 2 H2O <=> Nitrite + 3 NADPH + 3 H+ (R00789, EC 1.7.1.4). Catalysed by nitrite reductase [NAD(P)H] small subunit: U769_16815; nitrite reductase [NAD(P)H] large subunit: U769_16810.

Anthranilate degradation, anthranilate => catechol (module M00637, complete in this genome)
Step 1: Anthranilate <=> Catechol. Anthranilate + Oxygen + NADH + H+ <=> Catechol + Ammonia + CO2 + NAD+ (R00823, EC 1.14.12.1). Catalysed by anthranilate 1,2-dioxygenase (deaminating, decarboxylating) large subunit: U769_12665; anthranilate 1,2-dioxygenase (deaminating, decarboxylating) small subunit: U769_12660; anthranilate 1,2-dioxygenase reductase component: antC (U769_12655). Alternatively: Anthranilate + Oxygen + NADPH + H+ <=> Catechol + Ammonia + CO2 + NADP+ (R00825, EC 1.14.12.1). Catalysed by anthranilate 1,2-dioxygenase (deaminating, decarboxylating) large subunit: U769_12665; anthranilate 1,2-dioxygenase (deaminating, decarboxylating) small subunit: U769_12660; anthranilate 1,2-dioxygenase reductase component: antC.

Phosphate acetyltransferase-acetate kinase pathway, acetyl-CoA => acetate (module M00579, complete in this genome)
Step 1: Acetyl-CoA <=> Acetyl phosphate. Acetyl-CoA + Orthophosphate <=> CoA + Acetyl phosphate (R00230, EC 2.3.1.8). Catalysed by phosphate acetyltransferase: U769_21640.
Step 2: Acetyl phosphate <=> Acetate. ATP + Acetate <=> ADP + Acetyl phosphate (R00315, EC 2.7.2.1). Catalysed by acetate kinase: U769_21635.

Reductive pentose phosphate cycle (Calvin cycle) (module M00165, partly present)
Step 1: CO2 + D-Ribulose 1,5-bisphosphate <=> 3-Phospho-D-glycerate. Reaction R00024. No gene is listed for this step.
Step 2: 3-Phospho-D-glycerate <=> 3-Phospho-D-glyceroyl phosphate. ATP + 3-Phospho-D-glycerate <=> ADP + 3-Phospho-D-glyceroyl phosphate (R01512, EC 2.7.2.3). Catalysed by phosphoglycerate kinase: U769_02820.
Step 3: 3-Phospho-D-glyceroyl phosphate <=> D-Glyceraldehyde 3-phosphate. D-Glyceraldehyde 3-phosphate + Orthophosphate + NAD+ <=> 3-Phospho-D-glyceroyl phosphate + NADH + H+ (R01061, EC 1.2.1.12). Catalysed by glyceraldehyde 3-phosphate dehydrogenase (phosphorylating): gapA (U769_08940), U769_09925.
Step 4: D-Glyceraldehyde 3-phosphate <=> Glycerone phosphate (R01015, EC 5.3.1.1). Catalysed by triosephosphate isomerase (TIM): U769_26080.
Step 5: D-Glyceraldehyde 3-phosphate + Glycerone phosphate <=> D-Fructose 1,6-bisphosphate. D-Fructose 1,6-bisphosphate <=> Glycerone phosphate + D-Glyceraldehyde 3-phosphate (R01068, EC 4.1.2.13). Catalysed by fructose-bisphosphate aldolase, class II: U769_02835.
Step 6: D-Fructose 1,6-bisphosphate <=> D-Fructose 6-phosphate. D-Fructose 1,6-bisphosphate + H2O <=> D-Fructose 6-phosphate + Orthophosphate (R00762, EC 3.1.3.11). Catalysed by fructose-1,6-bisphosphatase I: U769_27910.
Step 7: D-Fructose 6-phosphate + D-Glyceraldehyde 3-phosphate <=> D-Erythrose 4-phosphate + D-Xylulose 5-phosphate. Reaction R01067 (U769_02800), as in step 1 of module M00007.
Step 8: D-Erythrose 4-phosphate + Glycerone phosphate <=> Sedoheptulose 1,7-bisphosphate. Sedoheptulose 1,7-bisphosphate <=> Glycerone phosphate + D-Erythrose 4-phosphate (R01829, EC 4.1.2.13). Catalysed by fructose-bisphosphate aldolase, class II: U769_02835.
Step 9: From the product of step 7: D-Erythrose 4-phosphate + D-Fructose 6-phosphate <=> Sedoheptulose 7-phosphate + D-Glyceraldehyde 3-phosphate. Reaction R08575 (U769_11030), as in step 2 of module M00007.
Step 10: From the product of step 8: Sedoheptulose 1,7-bisphosphate <=> Sedoheptulose 7-phosphate. Reaction R01845. No gene is listed for this step.
Step 11: Sedoheptulose 7-phosphate + D-Glyceraldehyde 3-phosphate <=> D-Ribose 5-phosphate + D-Xylulose 5-phosphate. Reaction R01641 (U769_02800), as in step 3 of module M00007.
Step 12: D-Ribose 5-phosphate <=> D-Ribulose 5-phosphate. Reaction R01056 (U769_01695), as in step 5 of module M00007.
Step 13: From the product of step 11: D-Xylulose 5-phosphate <=> D-Ribulose 5-phosphate. Reaction R01529 (U769_03105), as in step 4 of module M00007.
Step 14: D-Ribulose 5-phosphate <=> D-Ribulose 1,5-bisphosphate. Reaction R01523. No gene is listed for this step.

Pentose phosphate pathway (Pentose phosphate cycle) (module M00004, partly present)
Step 1: beta-D-Glucose 6-phosphate <=> D-Glucono-1,5-lactone 6-phosphate. Reaction R02736 (U769_09000, U769_29885), as in step 1 of module M00008. Alternatively: beta-D-Glucose 6-phosphate + NAD+ <=> D-Glucono-1,5-lactone 6-phosphate + NADH + H+ (R10907, EC 1.1.1.363). Catalysed by glucose-6-phosphate 1-dehydrogenase: U769_09000, U769_29885.
Step 2: D-Glucono-1,5-lactone 6-phosphate <=> 6-Phospho-D-gluconate. Reaction R02035 (U769_09005, U769_03830), as in step 2 of module M00008.
Step 3: 6-Phospho-D-gluconate <=> D-Ribulose 5-phosphate. Reaction R01528 or R10221. No gene is listed for this step.
Step 4: D-Ribulose 5-phosphate <=> D-Xylulose 5-phosphate. Reaction R01529 (U769_03105), as in step 4 of module M00007.
Step 5: From the product of step 3: D-Ribulose 5-phosphate <=> D-Ribose 5-phosphate. Reaction R01056 (U769_01695), as in step 5 of module M00007.
Step 6: D-Ribose 5-phosphate + D-Xylulose 5-phosphate <=> Sedoheptulose 7-phosphate + D-Glyceraldehyde 3-phosphate. Reaction R01641 (U769_02800), as in step 3 of module M00007.
Step 7: Sedoheptulose 7-phosphate + D-Glyceraldehyde 3-phosphate <=> D-Erythrose 4-phosphate + D-Fructose 6-phosphate. Reaction R08575 (U769_11030), as in step 2 of module M00007.
Step 8: D-Erythrose 4-phosphate + D-Xylulose 5-phosphate <=> D-Fructose 6-phosphate + D-Glyceraldehyde 3-phosphate. Reaction R01067 (U769_02800), as in step 1 of module M00007.
Step 9: D-Fructose 6-phosphate <=> alpha-D-Glucose 6-phosphate. alpha-D-Glucose 6-phosphate <=> D-Fructose 6-phosphate (R13199, EC 5.3.1.9). Catalysed by glucose-6-phosphate isomerase: U769_25990.
Step 10: alpha-D-Glucose 6-phosphate <=> beta-D-Glucose 6-phosphate (R02739, EC 5.1.3.15, 5.3.1.9). Catalysed by glucose-6-phosphate 1-epimerase: U769_29795; glucose-6-phosphate isomerase: U769_25990.

Reductive citrate cycle (Arnon-Buchanan cycle) (module M00173, partly present)
Step 1: Acetyl-CoA <=> Pyruvate. Reaction R01196 or R10866. No gene is listed for this step.
Step 2: Pyruvate <=> Phosphoenolpyruvate. ATP + Pyruvate + H2O <=> AMP + Phosphoenolpyruvate + Orthophosphate (R00199, EC 2.7.9.2). Catalysed by pyruvate, water dikinase: U769_16865.
Step 3: Phosphoenolpyruvate <=> Oxaloacetate. Orthophosphate + Oxaloacetate <=> H2O + Phosphoenolpyruvate + CO2 (R00345, EC 4.1.1.31). Catalysed by phosphoenolpyruvate carboxylase: U769_06455.
Alternative to steps 2-3: Pyruvate <=> Oxaloacetate. ATP + Pyruvate + HCO3- <=> ADP + Orthophosphate + Oxaloacetate (R00344, EC 6.4.1.1). Catalysed by pyruvate carboxylase subunit A: U769_29865; pyruvate carboxylase subunit B: U769_29860.
Step 4: Oxaloacetate <=> (S)-Malate. Reaction R00342. No gene is listed for this step.
Step 5: (S)-Malate <=> Fumarate. Reaction R01082 (U769_23340, fumC, U769_24040), as in step 7 of module M00982.
Step 6: Fumarate <=> Succinate. Reaction R02164 (sdhA, sdhB, U769_17835, U769_17830), as in step 6 of module M00982.
Step 7: Succinate <=> Succinyl-CoA. ATP + Succinate + CoA <=> ADP + Orthophosphate + Succinyl-CoA (R00405, EC 6.2.1.5). Catalysed by succinyl-CoA synthetase alpha subunit: U769_17795; succinyl-CoA synthetase beta subunit: sucC (U769_17800).
Step 8: Succinyl-CoA <=> 2-Oxoglutarate. Reaction R01197. No gene is listed for this step.
Step 9: 2-Oxoglutarate <=> Isocitrate. Isocitrate + NADP+ <=> 2-Oxoglutarate + CO2 + NADPH + H+ (R00267, EC 1.1.1.42). Catalysed by isocitrate dehydrogenase: U769_12050, U769_12055.
Step 10: Isocitrate <=> cis-Aconitate. Isocitrate <=> cis-Aconitate + H2O (R01900, EC 4.2.1.3). Catalysed by aconitate hydratase: U769_17945; aconitate hydratase 2 / 2-methylisocitrate dehydratase: U769_16780.
Step 11: cis-Aconitate <=> Citrate. Citrate <=> cis-Aconitate + H2O (R01325, EC 4.2.1.3). Catalysed by aconitate hydratase: U769_17945; aconitate hydratase 2 / 2-methylisocitrate dehydratase: U769_16780.
Step 12: Citrate <=> (3S)-Citryl-CoA. Reaction R01322. No gene is listed for this step.
Step 13: (3S)-Citryl-CoA <=> Oxaloacetate + Acetyl-CoA. Reaction R00354. No gene is listed for this step.

Lysine degradation, bacteria, L-lysine => glutarate => succinate/acetyl-CoA (module M00957, partly present)
Step 1: L-Lysine <=> 5-Aminopentanamide. Reaction R00449. No gene is listed for this step.
Step 2: 5-Aminopentanamide <=> 5-Aminopentanoate. Reaction R02273. No gene is listed for this step.
Step 3: 5-Aminopentanoate <=> 5-Oxopentanoate. 5-Aminopentanoate + 2-Oxoglutarate <=> 5-Oxopentanoate + L-Glutamate (R02274, EC 2.6.1.48). Catalysed by 5-aminovalerate/4-aminobutyrate aminotransferase: U769_01365.
Step 4: 5-Oxopentanoate <=> Glutarate. 5-Oxopentanoate + NAD+ + H2O <=> Glutarate + NADH + H+ (R02401, EC 1.2.1.20). Catalysed by succinate-semialdehyde dehydrogenase / glutarate-semialdehyde dehydrogenase: gabD (U769_01360).
Step 5: Glutarate + 2-Oxoglutarate <=> (S)-2-Hydroxyglutarate + Succinate. Reaction R12216. No gene is listed for this step.
Step 6: (S)-2-Hydroxyglutarate <=> 2-Oxoglutarate. Reaction R12217. No gene is listed for this step.
Step 7: From the product of step 4: Glutarate <=> Glutaryl-CoA. Glutarate + Succinyl-CoA <=> Glutaryl-CoA + Succinate (R13035, EC 2.8.3.-). Catalysed by glutaryl-CoA transferase: U769_02285.
Step 8: Glutaryl-CoA <=> Crotonoyl-CoA. Glutaryl-CoA + Electron-transferring flavoprotein <=> Crotonoyl-CoA + Reduced electron-transferring flavoprotein + CO2 (R02488, EC 1.3.8.6). Catalysed by glutaryl-CoA dehydrogenase: U769_02290.
Step 9: Crotonoyl-CoA <=> (S)-3-Hydroxybutanoyl-CoA. (S)-3-Hydroxybutanoyl-CoA <=> Crotonoyl-CoA + H2O (R03026, EC 4.2.1.17). Catalysed by enoyl-CoA hydratase: U769_06935, U769_17600; 3-hydroxyacyl-CoA dehydrogenase / enoyl-CoA hydratase / 3-hydroxybutyryl-CoA epimerase: U769_17035; 3-hydroxyacyl-CoA dehydrogenase / enoyl-CoA hydratase / 3-hydroxybutyryl-CoA epimerase / enoyl-CoA isomerase: fadB (U769_09860).
Step 10: (S)-3-Hydroxybutanoyl-CoA <=> Acetoacetyl-CoA. (S)-3-Hydroxybutanoyl-CoA + NAD+ <=> Acetoacetyl-CoA + NADH + H+ (R01975, EC 1.1.1.35). Catalysed by 3-hydroxyacyl-CoA dehydrogenase / enoyl-CoA hydratase / 3-hydroxybutyryl-CoA epimerase: U769_17035; 3-hydroxyacyl-CoA dehydrogenase / enoyl-CoA hydratase / 3-hydroxybutyryl-CoA epimerase / enoyl-CoA isomerase: fadB.
Step 11: Acetoacetyl-CoA <=> Acetyl-CoA. 2 Acetyl-CoA <=> CoA + Acetoacetyl-CoA (R00238, EC 2.3.1.16, 2.3.1.9). Catalysed by acetyl-CoA C-acetyltransferase: U769_05215, U769_12450, U769_15275, U769_17040, U769_26270; acetyl-CoA acyltransferase: U769_07520, fadA (U769_09865), U769_10240.

Formaldehyde assimilation, serine pathway (module M00346, partly present)
Step 1: Glycine <=> L-Serine. 5,10-Methylenetetrahydrofolate + Glycine + H2O <=> Tetrahydrofolate + L-Serine (R00945, EC 2.1.2.1). Catalysed by glycine hydroxymethyltransferase: glyA (U769_13005), glyA (U769_25205), glyA (U769_29760).
Step 2: L-Serine <=> Hydroxypyruvate. Reaction R00588. No gene is listed for this step.
Step 3: Hydroxypyruvate <=> D-Glycerate. D-Glycerate + NAD+ <=> Hydroxypyruvate + NADH + H+ (R01388, EC 1.1.1.29, 1.1.1.81). Catalysed by glycerate dehydrogenase: U769_25330; glyoxylate/hydroxypyruvate/2-ketogluconate reductase: U769_05375.
Step 4: D-Glycerate <=> 2-Phospho-D-glycerate. D-Glycerate + ATP <=> 2-Phospho-D-glycerate + ADP (R08572, EC 2.7.1.165). Catalysed by glycerate 2-kinase: U769_20535; glycerate 2-kinase: U769_18265.
Step 5: 2-Phospho-D-glycerate <=> Phosphoenolpyruvate. 2-Phospho-D-glycerate <=> Phosphoenolpyruvate + H2O (R00658, EC 4.2.1.11). Catalysed by enolase 1/2/3: eno (U769_06715).
Step 6: Phosphoenolpyruvate <=> Oxaloacetate. Reaction R00345 (U769_06455), as in step 3 of module M00173.
Step 7: Oxaloacetate <=> (S)-Malate. Reaction R00342. No gene is listed for this step.
Step 8: (S)-Malate <=> L-Malyl-CoA. Reaction R01256. No gene is listed for this step.
Step 9: L-Malyl-CoA <=> Glyoxylate. Reaction R00473. No gene is listed for this step.
Step 10: Glyoxylate <=> Glycine. Reaction R00588. No gene is listed for this step.

Ectoine biosynthesis, aspartate => ectoine (module M00033, partly present)
Step 1: L-Aspartate <=> 4-Phospho-L-aspartate. ATP + L-Aspartate <=> ADP + 4-Phospho-L-aspartate (R00480, EC 2.7.2.4). Catalysed by aspartate kinase: U769_21290.
Step 2: 4-Phospho-L-aspartate <=> L-Aspartate 4-semialdehyde. L-Aspartate 4-semialdehyde + Orthophosphate + NADP+ <=> 4-Phospho-L-aspartate + NADPH + H+ (R02291, EC 1.2.1.11). Catalysed by aspartate-semialdehyde dehydrogenase: U769_09315.
Step 3: L-Aspartate 4-semialdehyde <=> L-2,4-Diaminobutanoate. L-Glutamate + L-Aspartate 4-semialdehyde <=> 2-Oxoglutarate + L-2,4-Diaminobutanoate (R06977, EC 2.6.1.76). Catalysed by diaminobutyrate-2-oxoglutarate transaminase: U769_13170, U769_14175.
Step 4: L-2,4-Diaminobutanoate <=> N(gamma)-Acetyldiaminobutyrate. Reaction R06978. No gene is listed for this step.
Step 5: N(gamma)-Acetyldiaminobutyrate <=> Ectoine. Reaction R06979. No gene is listed for this step.

Dimethylsulfoniopropionate (DMSP) degradation, demethylation pathway, DMSP => methanethiol (module M00990, partly present)
Step 1: S,S-Dimethyl-beta-propiothetin <=> 3-(Methylthio)propanoate. Reaction R10333. No gene is listed for this step.
Step 2: 3-(Methylthio)propanoate <=> 3-(Methylthio)propanoyl-CoA. ATP + 3-(Methylthio)propanoate + CoA <=> AMP + Diphosphate + 3-(Methylthio)propanoyl-CoA (R10820, EC 6.2.1.44). Catalysed by 3-(methylthio)propionyl---CoA ligase: U769_03860, U769_14200.
